C_beijerinckii_791 (DriesClose/Validation-PaRMMoSaHN): ethanol degradation III
Organism: an organism or community that the file does not name
26 reactions and 5 genes.

- H2O + NADP + 2,5-Dioxopentanoate <-> 2 H+ + 2-Oxoglutarate + NADPH in the cytosol. 2,5-dioxopentanoate:NADP+ 5-oxidoreductase (EC 1.2.1.26), encoded by HFBJIN_04055 or HFBJIN_10130 or HFBJIN_11770 or HFBJIN_13430 or HFBJIN_25270. KEGG R00264; MetaNetX MNXR106443.
- H2O + NAD + Acetaldehyde -> 2 H+ + NADH + Acetate in the cytosol. Acetaldehyde:NAD+ oxidoreductase (EC 1.2.1.5), encoded by HFBJIN_04055 or HFBJIN_10130 or HFBJIN_11770 or HFBJIN_13430 or HFBJIN_25270. KEGG R00710; MetaNetX MNXR95749.
- ATP + CoA + Acetate -> PPi + H+ + AMP + Acetyl-CoA in the cytosol. Acetate:CoA ligase (AMP-forming) (EC 6.2.1.1), no gene assigned. KEGG R00235; MetaNetX MNXR95413.
- ATP + Acetate -> PPi + Acetyl adenylate in the cytosol. ATP:acetate adenylyltransferase (EC 6.2.1.1), no gene assigned. KEGG R00316; MetaNetX MNXR105307.
- CoA + Acetyl adenylate -> H+ + AMP + Acetyl-CoA in the cytosol. acetyl adenylate:CoA acetyltransferase (EC 6.2.1.1), no gene assigned. KEGG R00236; MetaNetX MNXR105304.
- 2 H+ + NADH + beta-Alanine <-> H2O + NAD + 3-Aminopropanal in the cytosol. 3-aminopropanal:NAD+ oxidoreductase (EC 1.2.1.5), encoded by HFBJIN_04055 or HFBJIN_10130 or HFBJIN_11770 or HFBJIN_13430 or HFBJIN_25270. KEGG R00904; MetaNetX MNXR95748.
- H2O + NAD + D-Glyceraldehyde -> 2 H+ + NADH + Glycerate in the cytosol. D-Glyceraldehyde:NAD+ oxidoreductase (EC 1.2.1.3, 1.1.1.70), encoded by HFBJIN_04055 or HFBJIN_10130 or HFBJIN_11770 or HFBJIN_13430 or HFBJIN_25270. KEGG R01752; MetaNetX MNXR100310.
- H2O + NADP + 4-Aminobutanal -> 2 H+ + NADPH + GABA in the cytosol. 4-Aminobutyraldehyde:NAD+ oxidoreductase (EC 1.2.1.3, 1.1.1.70), encoded by HFBJIN_04055 or HFBJIN_10130 or HFBJIN_11770 or HFBJIN_13430 or HFBJIN_25270. KEGG R01986; MetaNetX MNXR94991.
- H2O + NAD + 4-Aminobutanal -> 2 H+ + NADH + GABA in the cytosol. 4-aminobutanal:NAD+ 1-oxidoreductase (EC 1.2.1.19, 1.5.1.35), encoded by HFBJIN_04055 or HFBJIN_10130 or HFBJIN_11770 or HFBJIN_13430 or HFBJIN_25270. KEGG R02549; MetaNetX MNXR95191.
- H2O + NAD + Indoleacetaldehyde <-> 2 H+ + NADH + Indoleacetate in the cytosol. Indole-3-acetaldehyde:NAD+ oxidoreductase (EC 1.2.1.3, 1.1.1.70), encoded by HFBJIN_04055 or HFBJIN_10130 or HFBJIN_11770 or HFBJIN_13430 or HFBJIN_25270. KEGG R02678; MetaNetX MNXR95744.
- H2O + NAD + 2-Propyn-1-al <-> 2 H+ + NADH + Propynoate in the cytosol. 2-Propyn-1-al:NAD+ oxidoreductase (EC 1.2.1.3, 1.1.1.70), encoded by HFBJIN_04055 or HFBJIN_10130 or HFBJIN_11770 or HFBJIN_13430 or HFBJIN_25270. KEGG R02940; MetaNetX MNXR107839.
- 2 H2O + NAD + Glucurone -> 3 H+ + NADH + D-Glucarate in the cytosol. D-Glucuronolactone:NAD+ oxidoreductase (EC 1.2.1.3, 1.1.1.70), encoded by HFBJIN_04055 or HFBJIN_10130 or HFBJIN_11770 or HFBJIN_13430 or HFBJIN_25270. KEGG R02957; MetaNetX MNXR95753.
- H2O + NAD + 4-Trimethylammoniobutanal <-> 2 H+ + NADH + gamma-butyrobetaine in the cytosol. 4-Trimethylammoniobutanal:NAD+ 1-oxidoreductase (EC 1.2.1.47), encoded by HFBJIN_04055 or HFBJIN_10130 or HFBJIN_11770 or HFBJIN_13430 or HFBJIN_25270. KEGG R03283; MetaNetX MNXR108074.
- H2O + NAD + Protocatechuatealdehyde <-> 2 H+ + NADH + Homoprotocatechuate in the cytosol. 3,4-Dihydroxyphenylacetaldehyde:NAD+ oxidoreductase (EC 1.2.1.29), encoded by HFBJIN_04055 or HFBJIN_10130 or HFBJIN_11770 or HFBJIN_13430 or HFBJIN_25270. KEGG R03300; MetaNetX MNXR94831.
- H2O + NAD + 3-Oxo-2-methylpropanoate <-> 2 H+ + NADH + Methylmalonate in the cytosol. (S)-Methylmalonate semialdehyde:NAD+ oxidoreductase (EC 1.2.1.3, 1.1.1.70), encoded by HFBJIN_04055 or HFBJIN_10130 or HFBJIN_11770 or HFBJIN_13430 or HFBJIN_25270.
- H2O + NAD + Imidazole acetaldehyde <-> 2 H+ + NADH + 4-Imidazoleacetate in the cytosol. Imidazole acetaldehyde:NAD+ oxidoreductase (EC 1.2.1.3, 1.1.1.70), encoded by HFBJIN_04055 or HFBJIN_10130 or HFBJIN_11770 or HFBJIN_13430 or HFBJIN_25270. KEGG R04065; MetaNetX MNXR95745.
- H2O + NAD + 3alpha,7alpha-Dihydroxy-5beta-cholestan-26-al <-> 2 H+ + NADH + 3alpha,7alpha-Dihydroxy-5beta-cholestanate in the cytosol. 3alpha,7alpha-Dihydroxy-5beta-cholestan-26-al:NAD+ oxidoreductase (EC 1.2.1.3, 1.1.1.70), encoded by HFBJIN_04055 or HFBJIN_10130 or HFBJIN_11770 or HFBJIN_13430 or HFBJIN_25270. KEGG R04506; MetaNetX MNXR108934.
- H2O + NAD + 3,4-Dihydroxymandelaldehyde <-> 2 H+ + NADH + Dihydroxymandelic acid in the cytosol. 3,4-Dihydroxymandelaldehyde:NAD+ oxidoreductase (EC 1.2.1.5), encoded by HFBJIN_04055 or HFBJIN_10130 or HFBJIN_11770 or HFBJIN_13430 or HFBJIN_25270. KEGG R04882; MetaNetX MNXR109188.
- H2O + NAD + 3-Methoxy-4-hydroxyphenylglycolaldehyde <-> 2 H+ + NADH + Vanillylmandelic acid in the cytosol. 3-Methoxy-4-hydroxyphenylglycolaldehyde:NAD+ oxidoreductase (EC 1.2.1.5), encoded by HFBJIN_04055 or HFBJIN_10130 or HFBJIN_11770 or HFBJIN_13430 or HFBJIN_25270. KEGG R04891; MetaNetX MNXR109196.
- H2O + NAD + 5-Hydroxyindoleacetaldehyde <-> 2 H+ + NADH + 5-Hydroxyindoleacetate in the cytosol. 5-Hydroxyindoleacetaldehyde:NAD+ oxidoreductase (EC 1.2.1.3, 1.1.1.70), encoded by HFBJIN_04055 or HFBJIN_10130 or HFBJIN_11770 or HFBJIN_13430 or HFBJIN_25270. KEGG R04903; MetaNetX MNXR109205.
- H2O + NAD + N4-Acetylaminobutanal <-> 2 H+ + NADH + 4-Acetamidobutanoate in the cytosol. N4-Acetylaminobutanal:NAD+ oxidoreductase (EC 1.2.1.3, 1.1.1.70), encoded by HFBJIN_04055 or HFBJIN_10130 or HFBJIN_11770 or HFBJIN_13430 or HFBJIN_25270. KEGG R05050; MetaNetX MNXR101805.
- H2O + NAD + 2-Chloroethanal <-> 2 H+ + NADH + Chloroacetic acid in the cytosol. Chloroacetaldehyde:NAD+ oxidoreductase (EC 1.2.1.3, 1.1.1.70), encoded by HFBJIN_04055 or HFBJIN_10130 or HFBJIN_11770 or HFBJIN_13430 or HFBJIN_25270. KEGG R05286; MetaNetX MNXR109457.
- H2O + NAD + Perillaldehyde <-> 2 H+ + NADH + Perillic acid in the cytosol. Aldehyde:NAD+ oxidoreductase (EC 1.2.1.3, 1.1.1.70), encoded by HFBJIN_04055 or HFBJIN_10130 or HFBJIN_11770 or HFBJIN_13430 or HFBJIN_25270. KEGG R06366; MetaNetX MNXR110183.
- H2O + NAD + octanal <-> 2 H+ + NADH + octanoate in the cytosol. 1-octanal dehydrogenase (NAD+) (EC 1.2.1.3, 1.1.1.70), encoded by HFBJIN_04055 or HFBJIN_10130 or HFBJIN_11770 or HFBJIN_13430 or HFBJIN_25270. MetaNetX MNXR95760.
- H2O + NAD + 1-Octanal <-> 2 H+ + NADH + octanoate in the cytosol. fatty aldehyde dehydrogenase (EC 1.2.1.3, 1.1.1.70), encoded by HFBJIN_04055 or HFBJIN_10130 or HFBJIN_11770 or HFBJIN_13430 or HFBJIN_25270.
- H2O + NAD + 3-Butyn-1-al <-> 2 H+ + NADH + 3-Butynoate in the cytosol. 3-Butyn-1-al:NAD+ oxidoreductase (EC 1.2.1.3, 1.1.1.70), encoded by HFBJIN_04055 or HFBJIN_10130 or HFBJIN_11770 or HFBJIN_13430 or HFBJIN_25270.